SRR9274656.asm1 (Gibbons-Lab/2021_microbiome_course_data): Lysine metabolism
Organism: an organism or community that the file does not name
5 reactions and 1 gene.
The model file names no subsystems; reactions are grouped by the subsystem or pathway that their identifiers have in BiGG, VMH, KEGG or MetaCyc, so a group may be only a fragment of its pathway.

1. Cadaverine aminotranferase
   1,5-Diaminopentane + 2-Oxoglutarate -> L-Glutamate + H2O + H+ + Piperideine  (cytosol)

2. 5-aminopentanoate:2-oxoglutarate aminotransferase, EC 2.6.1.48
   5-Aminopentanoate + 2-Oxoglutarate <-> L-Glutamate + 5-Oxopentanoate  (cytosol)
   Genes: k141_30_507

3. Glutarate-semialdehyde:NAD+ oxidoreductase, EC 1.2.1.20
   H2O + NAD+ + 5-Oxopentanoate <-> Glutarate + 2 H+ + NADH  (cytosol)

4. Glutarate hydroxylase
   2-Oxoglutarate + Glutarate + O2 -> (S)-2-Hydroxyglutarate + CO2 + Succinate  (cytosol)

5. Piperideine dehydrogenase, EC 1.5.1
   2 H2O + NAD+ + Piperideine -> 5-Aminopentanoate + H+ + NADH  (cytosol)